# Carbon metabolism - Xylella fastidiosa 9a5c
KEGG pathway xfa01200
Organism: Xylella fastidiosa 9a5c (Prokaryotes > Bacteria > other Gammaproteobacteria > Xylella)
Projected from a reference pathway through KEGG orthologs, so not all of it need apply to this organism.
Class: Pathway map

Carbon metabolism is the most basic aspect of life. This map presents an overall view of central carbon metabolism, where the number of carbons is shown for each compound denoted by a circle, excluding a cofactor (CoA, CoM, THF, or THMPT) that is replaced by an asterisk. The map contains carbon utilization pathways of glycolysis (map00010), pentose phosphate pathway (map00030), and citrate cycle (map00020), and six known carbon fixation pathways (map00710 and map00720) as well as some pathways of methane metabolism (map00680). The six carbon fixation pathways are: (1) reductive pentose phosphate cycle (Calvin cycle) in plants and cyanobacteria that perform oxygenic photosynthesis, (2) reductive citrate cycle in photosynthetic green sulfur bacteria and some chemolithoautotrophs, (3) 3-hydroxypropionate bi-cycle in photosynthetic green nonsulfur bacteria, two variants of 4-hydroxybutyrate pathways in Crenarchaeota called (4) hydroxypropionate-hydroxybutyrate cycle and (5) dicarboxylate-hydroxybutyrate cycle, and (6) reductive acetyl-CoA pathway in methanogenic bacteria.

## Glycolysis (Embden-Meyerhof pathway), glucose => pyruvate (module M00001, complete in this genome)
1) alpha-D-Glucose => alpha-D-Glucose 6-phosphate. ATP + alpha-D-Glucose <=> ADP + alpha-D-Glucose 6-phosphate (R01786, EC 2.7.1.2). Catalysed by glucokinase: XF_1064, XF_1460.
2) alpha-D-Glucose 6-phosphate <=> D-Fructose 6-phosphate (R13199, EC 5.3.1.9). Catalysed by glucose-6-phosphate isomerase: XF_0232.
3) D-Fructose 6-phosphate => D-Fructose 1,6-bisphosphate. ATP + D-Fructose 6-phosphate <=> ADP + D-Fructose 1,6-bisphosphate (R00756, EC 2.7.1.11). Catalysed by ATP-dependent phosphofructokinase / diphosphate-dependent phosphofructokinase: XF_0274.
4) D-Fructose 1,6-bisphosphate <=> Glycerone phosphate + D-Glyceraldehyde 3-phosphate (R01068, EC 4.1.2.13). Catalysed by fructose-bisphosphate aldolase, class I: XF_0826.
5) Glycerone phosphate <=> D-Glyceraldehyde 3-phosphate. D-Glyceraldehyde 3-phosphate <=> Glycerone phosphate (R01015, EC 5.3.1.1). Catalysed by triosephosphate isomerase (TIM): XF_0303.
6) D-Glyceraldehyde 3-phosphate <=> 3-Phospho-D-glyceroyl phosphate. D-Glyceraldehyde 3-phosphate + Orthophosphate + NAD+ <=> 3-Phospho-D-glyceroyl phosphate + NADH + H+ (R01061, EC 1.2.1.12). Catalysed by glyceraldehyde 3-phosphate dehydrogenase (phosphorylating): XF_0457.
7) 3-Phospho-D-glyceroyl phosphate <=> 3-Phospho-D-glycerate. ATP + 3-Phospho-D-glycerate <=> ADP + 3-Phospho-D-glyceroyl phosphate (R01512, EC 2.7.2.3). Catalysed by phosphoglycerate kinase: XF_0823.
8) 3-Phospho-D-glycerate <=> 2-Phospho-D-glycerate. 2-Phospho-D-glycerate <=> 3-Phospho-D-glycerate (R01518, EC 5.4.2.11). Catalysed by 2,3-bisphosphoglycerate-dependent phosphoglycerate mutase: XF_1893.
9) 2-Phospho-D-glycerate <=> Phosphoenolpyruvate. 2-Phospho-D-glycerate <=> Phosphoenolpyruvate + H2O (R00658, EC 4.2.1.11). Catalysed by enolase 1/2/3: XF_1291.
10) Phosphoenolpyruvate => Pyruvate. ATP + Pyruvate <=> ADP + Phosphoenolpyruvate (R00200, EC 2.7.1.40). Catalysed by pyruvate kinase: XF_0824.

## Citrate cycle (TCA cycle, Krebs cycle) (module M00009, complete in this genome)
1) Acetyl-CoA + Oxaloacetate <=> Citrate. Citrate + CoA <=> Acetyl-CoA + H2O + Oxaloacetate (R00351, EC 2.3.3.1). Catalysed by citrate synthase: XF_1535.
2) Citrate => Isocitrate. Citrate <=> cis-Aconitate + H2O (R01325, EC 4.2.1.3). Catalysed by aconitate hydratase 2 / 2-methylisocitrate dehydratase: XF_0292; aconitate hydratase A / 2-methylisocitrate dehydratase: XF_0290. Then: Isocitrate <=> cis-Aconitate + H2O (R01900, EC 4.2.1.3). Catalysed by aconitate hydratase 2 / 2-methylisocitrate dehydratase: XF_0292; aconitate hydratase A / 2-methylisocitrate dehydratase: XF_0290. Alternatively: Citrate <=> Isocitrate (R01324, EC 4.2.1.3). Catalysed by aconitate hydratase 2 / 2-methylisocitrate dehydratase: XF_0292; aconitate hydratase A / 2-methylisocitrate dehydratase: XF_0290.
3) Isocitrate => 2-Oxoglutarate. Isocitrate + NADP+ <=> Oxalosuccinate + NADPH + H+ (R01899, EC 1.1.1.42). Catalysed by isocitrate dehydrogenase: XF_2700. Then: Oxalosuccinate <=> 2-Oxoglutarate + CO2 (R00268, EC 1.1.1.42). Catalysed by isocitrate dehydrogenase: XF_2700. Alternatively: Isocitrate + NADP+ <=> 2-Oxoglutarate + CO2 + NADPH + H+ (R00267, EC 1.1.1.42). Catalysed by isocitrate dehydrogenase: XF_2700. Alternatively: Isocitrate + NAD+ <=> 2-Oxoglutarate + CO2 + NADH + H+ (R00709, EC 1.1.1.41). Catalysed by isocitrate dehydrogenase (NAD+): XF_2596.
4) 2-Oxoglutarate + Enzyme N6-(lipoyl)lysine => [Dihydrolipoyllysine-residue succinyltransferase] S-succinyldihydrolipoyllysine. 2-Oxoglutarate + Thiamin diphosphate <=> 3-Carboxy-1-hydroxypropyl-ThPP + CO2 (R00621, EC 1.2.4.2). Catalysed by 2-oxoglutarate dehydrogenase E1 component: XF_1550. Then: 3-Carboxy-1-hydroxypropyl-ThPP + Enzyme N6-(lipoyl)lysine <=> [Dihydrolipoyllysine-residue succinyltransferase] S-succinyldihydrolipoyllysine + Thiamin diphosphate (R03316, EC 1.2.4.2). Catalysed by 2-oxoglutarate dehydrogenase E1 component: XF_1550. Alternatively: 2-Oxoglutarate + Enzyme N6-(lipoyl)lysine <=> [Dihydrolipoyllysine-residue succinyltransferase] S-succinyldihydrolipoyllysine + CO2 (R01700, EC 1.2.4.2). Catalysed by 2-oxoglutarate dehydrogenase E1 component: XF_1550.
5) [Dihydrolipoyllysine-residue succinyltransferase] S-succinyldihydrolipoyllysine => Succinyl-CoA + Enzyme N6-(dihydrolipoyl)lysine. Succinyl-CoA + Enzyme N6-(dihydrolipoyl)lysine <=> CoA + [Dihydrolipoyllysine-residue succinyltransferase] S-succinyldihydrolipoyllysine (R02570, EC 2.3.1.61). Catalysed by 2-oxoglutarate dehydrogenase E2 component (dihydrolipoamide succinyltransferase): XF_1549.
6) Enzyme N6-(dihydrolipoyl)lysine => Enzyme N6-(lipoyl)lysine. Enzyme N6-(dihydrolipoyl)lysine + NAD+ <=> Enzyme N6-(lipoyl)lysine + NADH + H+ (R07618, EC 1.8.1.4). Catalysed by dihydrolipoyl dehydrogenase: XF_0868, XF_1548.
7) Succinyl-CoA <=> Succinate. ATP + Succinate + CoA <=> ADP + Orthophosphate + Succinyl-CoA (R00405, EC 6.2.1.5). Catalysed by succinyl-CoA synthetase alpha subunit: XF_2548; succinyl-CoA synthetase beta subunit: XF_2547.
8) Succinate <=> Fumarate. Quinone + Succinate <=> Hydroquinone + Fumarate (R02164, EC 1.3.5.1). Catalysed by succinate dehydrogenase flavoprotein subunit: XF_1072; succinate dehydrogenase iron-sulfur subunit: XF_1073; succinate dehydrogenase cytochrome b subunit: XF_1070; succinate dehydrogenase membrane anchor subunit: XF_1071.
9) Fumarate <=> (S)-Malate. (S)-Malate <=> Fumarate + H2O (R01082, EC 4.2.1.2). Catalysed by fumarate hydratase, class I: XF_1855; fumarate hydratase, class II: XF_1554.
10) (S)-Malate => Oxaloacetate. (S)-Malate + NAD+ <=> Oxaloacetate + NADH + H+ (R00342, EC 1.1.1.37). Catalysed by malate dehydrogenase: XF_1211. Alternatively: (S)-Malate + Quinone <=> Oxaloacetate + Hydroquinone (R00361, EC 1.1.5.4). Catalysed by malate dehydrogenase (quinone): XF_0942.

## Entner-Doudoroff pathway, glucose-6P => glyceraldehyde-3P + pyruvate (module M00008, complete in this genome)
1) beta-D-Glucose 6-phosphate => D-Glucono-1,5-lactone 6-phosphate. beta-D-Glucose 6-phosphate + NADP+ <=> D-Glucono-1,5-lactone 6-phosphate + NADPH + H+ (R02736, EC 1.1.1.363, 1.1.1.49). Catalysed by glucose-6-phosphate 1-dehydrogenase: XF_1065.
2) D-Glucono-1,5-lactone 6-phosphate => 6-Phospho-D-gluconate. D-Glucono-1,5-lactone 6-phosphate + H2O <=> 6-Phospho-D-gluconate (R02035, EC 3.1.1.31). Catalysed by 6-phosphogluconolactonase: XF_1063.
3) 6-Phospho-D-gluconate => 2-Dehydro-3-deoxy-6-phospho-D-gluconate. 6-Phospho-D-gluconate <=> 2-Dehydro-3-deoxy-6-phospho-D-gluconate + H2O (R02036, EC 4.2.1.12). Catalysed by phosphogluconate dehydratase: XF_1062.
4) 2-Dehydro-3-deoxy-6-phospho-D-gluconate <=> D-Glyceraldehyde 3-phosphate + Pyruvate (R05605, EC 4.1.2.14). Catalysed by 2-dehydro-3-deoxyphosphogluconate aldolase / (4S)-4-hydroxy-2-oxoglutarate aldolase: XF_1061.

## Glycine cleavage system (module M00621, complete in this genome)
1) Glycine + Lipoylprotein <=> [Protein]-S8-aminomethyldihydrolipoyllysine + CO2 (R03425, EC 1.4.4.2). Catalysed by glycine cleavage system P protein (glycine dehydrogenase): XF_1385.
2) [Protein]-S8-aminomethyldihydrolipoyllysine + Tetrahydrofolate <=> Dihydrolipoylprotein + 5,10-Methylenetetrahydrofolate + Ammonia (R04125, EC 2.1.2.10). Catalysed by glycine cleavage system T protein (aminomethyltransferase): XF_0183.
3) Dihydrolipoylprotein => Lipoylprotein. Dihydrolipoylprotein + NAD+ <=> Lipoylprotein + NADH + H+ (R03815, EC 1.8.1.4). Catalysed by dihydrolipoyl dehydrogenase: XF_0868, XF_1548.
4) From the substrate of step 2: Glycine + Tetrahydrofolate => Ammonia + 5,10-Methylenetetrahydrofolate. Glycine + Tetrahydrofolate + NAD+ <=> 5,10-Methylenetetrahydrofolate + Ammonia + CO2 + NADH + H+ (R01221, EC 1.4.1.27). Catalysed by glycine cleavage system P protein (glycine dehydrogenase): XF_1385; dihydrolipoyl dehydrogenase: XF_0868, XF_1548; glycine cleavage system T protein (aminomethyltransferase): XF_0183; glycine cleavage system H protein: XF_0181.

## Reductive pentose phosphate cycle (Calvin cycle) (module M00165, partly present)
1) CO2 + D-Ribulose 1,5-bisphosphate => 3-Phospho-D-glycerate. Reaction R00024. No gene is listed for this step.
2) 3-Phospho-D-glycerate <=> 3-Phospho-D-glyceroyl phosphate. Reaction R01512 (XF_0823), as in step 7 of module M00001.
3) 3-Phospho-D-glyceroyl phosphate <=> D-Glyceraldehyde 3-phosphate. Reaction R01061 (XF_0457), as in step 6 of module M00001.
4) D-Glyceraldehyde 3-phosphate <=> Glycerone phosphate. Reaction R01015 (XF_0303), as in step 5 of module M00001.
5) D-Glyceraldehyde 3-phosphate + Glycerone phosphate <=> D-Fructose 1,6-bisphosphate. Reaction R01068 (XF_0826), as in step 4 of module M00001.
6) D-Fructose 1,6-bisphosphate => D-Fructose 6-phosphate. Reaction R00762. No gene is listed for this step.
7) D-Fructose 6-phosphate + D-Glyceraldehyde 3-phosphate <=> D-Erythrose 4-phosphate + D-Xylulose 5-phosphate (R01067, EC 2.2.1.1). Catalysed by transketolase: XF_1936.
8) D-Erythrose 4-phosphate + Glycerone phosphate => Sedoheptulose 1,7-bisphosphate. Sedoheptulose 1,7-bisphosphate <=> Glycerone phosphate + D-Erythrose 4-phosphate (R01829, EC 4.1.2.13). Catalysed by fructose-bisphosphate aldolase, class I: XF_0826.
9) From the product of step 7: D-Erythrose 4-phosphate + D-Fructose 6-phosphate <=> Sedoheptulose 7-phosphate + D-Glyceraldehyde 3-phosphate. Reaction R08575. No gene is listed for this step.
10) From the product of step 8: Sedoheptulose 1,7-bisphosphate => Sedoheptulose 7-phosphate. Reaction R01845. No gene is listed for this step.
11) Sedoheptulose 7-phosphate + D-Glyceraldehyde 3-phosphate <=> D-Ribose 5-phosphate + D-Xylulose 5-phosphate (R01641, EC 2.2.1.1). Catalysed by transketolase: XF_1936.
12) D-Ribose 5-phosphate <=> D-Ribulose 5-phosphate (R01056, EC 5.3.1.6). Catalysed by ribose 5-phosphate isomerase A: XF_2015.
13) From the product of step 11: D-Xylulose 5-phosphate <=> D-Ribulose 5-phosphate. D-Ribulose 5-phosphate <=> D-Xylulose 5-phosphate (R01529, EC 5.1.3.1). Catalysed by ribulose-phosphate 3-epimerase: XF_0208.
14) D-Ribulose 5-phosphate => D-Ribulose 1,5-bisphosphate. Reaction R01523. No gene is listed for this step.

## Methylcitrate cycle (module M00982, partly present)
1) Oxaloacetate + Propanoyl-CoA <=> 2-Methylcitrate. Reaction R00931. No gene is listed for this step.
2) 2-Methylcitrate => 2-Methyl-trans-aconitate. Reaction R11263. No gene is listed for this step.
3) 2-Methyl-trans-aconitate <=> (Z)-But-2-ene-1,2,3-tricarboxylate (R11264, EC 5.3.3.-). Catalysed by 2-methylaconitate isomerase: XF_1243.
4) (Z)-But-2-ene-1,2,3-tricarboxylate <=> (2S,3R)-3-Hydroxybutane-1,2,3-tricarboxylate. (2S,3R)-3-Hydroxybutane-1,2,3-tricarboxylate <=> (Z)-But-2-ene-1,2,3-tricarboxylate + H2O (R04425, EC 4.2.1.99). Catalysed by aconitate hydratase 2 / 2-methylisocitrate dehydratase: XF_0292; aconitate hydratase A / 2-methylisocitrate dehydratase: XF_0290.
5) (2S,3R)-3-Hydroxybutane-1,2,3-tricarboxylate <=> Succinate. (2S,3R)-3-Hydroxybutane-1,2,3-tricarboxylate <=> Pyruvate + Succinate (R00409, EC 4.1.3.30). Catalysed by methylisocitrate lyase: XF_1234.
6) Succinate <=> Fumarate. Reaction R02164 (XF_1072, XF_1073, XF_1070, XF_1071), as in step 8 of module M00009.
7) Fumarate <=> (S)-Malate. Reaction R01082 (XF_1855, XF_1554), as in step 9 of module M00009.
8) (S)-Malate => Oxaloacetate. Reaction R00342 (XF_1211), as in step 10 of module M00009. Alternatively: Reaction R00361 (XF_0942), as in step 10 of module M00009.

## Serine biosynthesis, glycerate-3P => serine (module M00020, partly present)
1) 3-Phospho-D-glycerate => 3-Phosphonooxypyruvate. 3-Phospho-D-glycerate + NAD+ <=> 3-Phosphonooxypyruvate + NADH + H+ (R01513, EC 1.1.1.95). Catalysed by D-3-phosphoglycerate dehydrogenase / 2-oxoglutarate reductase: XF_2206.
2) 3-Phosphonooxypyruvate => O-Phospho-L-serine. O-Phospho-L-serine + 2-Oxoglutarate <=> 3-Phosphonooxypyruvate + L-Glutamate (R04173, EC 2.6.1.52). Catalysed by phosphoserine aminotransferase: XF_2326.
3) O-Phospho-L-serine => L-Serine. Reaction R00582. No gene is listed for this step.

## Further reactions
  Acetyl-CoA => Malonyl-CoA. ATP + Acetyl-CoA + HCO3- <=> ADP + Orthophosphate + Malonyl-CoA (R00742, EC 6.4.1.2). Catalysed by acetyl-CoA carboxylase, biotin carboxylase subunit: XF_0049; acetyl-CoA carboxylase carboxyl transferase subunit alpha: XF_0203; acetyl-CoA carboxylase carboxyl transferase subunit beta: XF_1467; acetyl-CoA carboxylase biotin carboxyl carrier protein: XF_0048.
  Pyruvate => Phosphoenolpyruvate. ATP + Pyruvate + H2O <=> AMP + Phosphoenolpyruvate + Orthophosphate (R00199, EC 2.7.9.2). Catalysed by pyruvate, water dikinase: XF_1259.
  Acetoacetyl-CoA <=> (R)-3-Hydroxybutanoyl-CoA. (R)-3-Hydroxybutanoyl-CoA + NADP+ <=> Acetoacetyl-CoA + NADPH + H+ (R01977, EC 1.1.1.36). Catalysed by acetoacetyl-CoA reductase: XF_0319.
  Glycine => L-Serine. 5,10-Methylenetetrahydrofolate + Glycine + H2O <=> Tetrahydrofolate + L-Serine (R00945, EC 2.1.2.1). Catalysed by glycine hydroxymethyltransferase: XF_0946.
  beta-D-Glucose 6-phosphate => D-Glucono-1,5-lactone 6-phosphate. beta-D-Glucose 6-phosphate + NAD+ <=> D-Glucono-1,5-lactone 6-phosphate + NADH + H+ (R10907, EC 1.1.1.363). Catalysed by glucose-6-phosphate 1-dehydrogenase: XF_1065.
  Acetate => Acetyl-CoA. ATP + Acetate + CoA <=> AMP + Diphosphate + Acetyl-CoA (R00235, EC 6.2.1.1). Catalysed by acetyl-CoA synthetase: XF_2255.
  10-Formyltetrahydrofolate => 5,10-Methenyltetrahydrofolate. 5,10-Methenyltetrahydrofolate + H2O <=> 10-Formyltetrahydrofolate + H+ (R01655, EC 3.5.4.9). Catalysed by methylenetetrahydrofolate dehydrogenase (NADP+) / methenyltetrahydrofolate cyclohydrolase: XF_2431.
  5,10-Methenyltetrahydrofolate => 5,10-Methylenetetrahydrofolate. 5,10-Methylenetetrahydrofolate + NADP+ <=> 5,10-Methenyltetrahydrofolate + NADPH (R01220, EC 1.5.1.5). Catalysed by methylenetetrahydrofolate dehydrogenase (NADP+) / methenyltetrahydrofolate cyclohydrolase: XF_2431.
  5,10-Methylenetetrahydrofolate => 5-Methyltetrahydrofolate. 5-Methyltetrahydrofolate + NAD+ <=> 5,10-Methylenetetrahydrofolate + NADH + H+ (R07168, EC 1.5.1.54). Catalysed by methylenetetrahydrofolate reductase (NADH): XF_1121.
  (S)-Malate <=> Pyruvate + CO2. (S)-Malate + NADP+ <=> Pyruvate + CO2 + NADPH + H+ (R00216, EC 1.1.1.40). Catalysed by malate dehydrogenase (oxaloacetate-decarboxylating)(NADP+): XF_0977.
  O-Acetyl-L-serine + Hydrogen sulfide => L-Cysteine. O-Acetyl-L-serine + Hydrogen sulfide <=> L-Cysteine + Acetate (R00897, EC 2.5.1.47). Catalysed by cysteine synthase: XF_0128, XF_0831.
  D-Ribose 5-phosphate <=> 5-Phospho-alpha-D-ribose 1-diphosphate. ATP + D-Ribose 5-phosphate <=> AMP + 5-Phospho-alpha-D-ribose 1-diphosphate (R01049, EC 2.7.6.1). Catalysed by ribose-phosphate pyrophosphokinase: XF_2644.
  Pyruvate => Acetyl-CoA. Pyruvate + CoA + NAD+ <=> Acetyl-CoA + CO2 + NADH + H+ (R00209, EC 1.2.1.104). Catalysed by pyruvate dehydrogenase E1 component: XF_0669; dihydrolipoyl dehydrogenase: XF_0868, XF_1548; pyruvate dehydrogenase E2 component (dihydrolipoyllysine-residue acetyltransferase): XF_0869.
  Crotonoyl-CoA => Butanoyl-CoA. Butanoyl-CoA + NAD+ <=> Crotonoyl-CoA + NADH + H+ (R01171, EC 1.3.1.44). Catalysed by enoyl-[acyl-carrier protein] reductase / trans-2-enoyl-CoA reductase (NAD+): XF_1835.
  2-Oxoglutarate => Succinyl-CoA. 2-Oxoglutarate + CoA + NAD+ <=> Succinyl-CoA + CO2 + NADH + H+ (R08549, EC 1.2.1.105). Catalysed by 2-oxoglutarate dehydrogenase E1 component: XF_1550; dihydrolipoyl dehydrogenase: XF_0868, XF_1548; 2-oxoglutarate dehydrogenase E2 component (dihydrolipoamide succinyltransferase): XF_1549.
  alpha-D-Glucose 6-phosphate <=> beta-D-Fructose 6-phosphate (R02740, EC 5.3.1.9). Catalysed by glucose-6-phosphate isomerase: XF_0232.
  L-Serine => Ammonia + Pyruvate. L-Serine <=> Pyruvate + Ammonia (R00220, EC 4.3.1.19). Catalysed by threonine dehydratase: XF_1819.
  D-Glucono-1,5-lactone => D-Gluconic acid. D-Glucono-1,5-lactone + H2O <=> D-Gluconic acid (R01519, EC 3.1.1.17). Catalysed by gluconolactonase: XF_1297.

## Modules complete in this genome
  Citrate cycle, first carbon oxidation, oxaloacetate => 2-oxoglutarate (M00010)
  Citrate cycle, second carbon oxidation, 2-oxoglutarate => oxaloacetate (M00011)
  Glycolysis, core module involving three-carbon compounds (M00002)
  PRPP biosynthesis, ribose-5P => PRPP (M00005)
  Glycolysis (Embden-Meyerhof pathway), glucose => pyruvate (M00001)
  Entner-Doudoroff pathway, glucose-6P => glyceraldehyde-3P + pyruvate (M00008)
  Citrate cycle (TCA cycle, Krebs cycle) (M00009)
  Glycine cleavage system (M00621)
  Pyruvate oxidation, pyruvate => acetyl-CoA (M00307)
